Folate biosynthesis in Companilactobacillus mindensis
Subsystem of Lactobacillus mindensis DSM 14500 (Tjmoutinho/Lactobacillus), a genome-scale metabolic model of Companilactobacillus mindensis. It holds 4 reactions and 2 genes.
The model file names no subsystems; reactions are grouped by the subsystem or pathway that their identifiers have in BiGG, VMH, KEGG or MetaCyc, so a group may be only a fragment of its pathway.

- ABEE + 2-Amino-4-hydroxy-6-hydroxymethyl-7-8-dihydropteridinediphosphate => PPi + H+ + Dihydropteroate in the cytosol. 2-amino-4-hydroxy-6-hydroxymethyl-7,8-dihydropteridine-diphosphate:4-aminobenzoate 2-amino-4-hydroxydihydropteridine-6-methenyltransferase (EC 2.5.1.15), encoded by 1423770_._3_._peg_._142.
- ABEE + 6-hydroxymethyl dihydropterin <=> H2O + Dihydropteroate in the cytosol. 2-amino-4-hydroxy-6-hydroxymethyl-7,8-dihydropteridine:4-aminobenzoate 2-amino-4-hydroxydihydropteridine-6-methenyltransferase (EC 2.5.1.15), encoded by 1423770_._3_._peg_._142.
- ATP + L-Glutamate + Dihydropteroate => ADP + Phosphate + H+ + Dihydrofolate in the cytosol. 7,8-dihydropteroate:L-glutamate ligase (ADP-forming) (EC 6.3.2.12, 6.3.2.17), encoded by 1423770_._3_._peg_._331 and 1423770_._3_._peg_._331.
- ATP + L-Glutamate + Tetrahydrofolate => ADP + Phosphate + H+ + THF-L-glutamate in the cytosol. Tetrahydrofolate:L-glutamate gamma-ligase (ADP-forming) (EC 6.3.2.17), encoded by 1423770_._3_._peg_._331 and 1423770_._3_._peg_._331.

Genes: 1423770_._3_._peg_._142, 1423770_._3_._peg_._331